Citric Acid Cycle in an organism or community that the file does not name
Subsystem of iAF1260_fromGAMS (auz107/DS_Lab), a genome-scale metabolic model of an organism or community that the file does not name. It holds 13 reactions.
The model file names no subsystems; reactions are grouped by the subsystem or pathway that their identifiers have in BiGG, VMH, KEGG or MetaCyc, so a group may be only a fragment of its pathway.

1. fumarate reductase, EC 1.3.99.1
   2-Demethylmenaquinol 8 [cytosol] + Fumarate [periplasm] -> Succinate [periplasm] + 2-Demethylmenaquinone 8 [cytosol]

2. succinyl-CoA synthetase (ADP-forming), EC 6.2.1.5
   CoA [cytosol] + Succinate [periplasm] + ATP [cytosol] <-> Phosphate [periplasm] + ADP [cytosol] + Succinyl-CoA [cytosol]

3. fumarase, EC 4.2.1.2
   Fumarate + H2O <-> mal-L  (periplasm)

4. malate dehydrogenase, EC 1.1.1.299, 1.1.1.37
   NAD+ [cytosol] + mal-L [periplasm] <-> NADH [cytosol] + Oxaloacetate [cytosol] + H+ [periplasm]

5. citrate synthase, EC 2.3.3.1, 2.3.3.16, 2.3.3.3
   Acetyl-CoA [cytosol] + Oxaloacetate [cytosol] + H2O [periplasm] -> CoA [cytosol] + H+ [periplasm] + Citrate [periplasm]

6. aconitase (half-reaction A, Citrate hydro-lyase), EC 4.2.1.3
   Citrate [periplasm] <-> H2O [periplasm] + acon-C [cytosol]

7. aconitase (half-reaction B, Isocitrate hydro-lyase), EC 4.2.1.3
   H2O [periplasm] + acon-C [cytosol] <-> Isocitrate [cytosol]

8. isocitrate dehydrogenase (NADP), EC 1.1.1.42
   Isocitrate [cytosol] + NADP+ [cytosol] <-> 2-Oxoglutarate [periplasm] + CO2 [periplasm] + NADPH [cytosol]

9. _2-Oxoglutarate dehydrogenase, EC 1.2.1.52, 1.2.4.2, 1.8.1.4
   CoA [cytosol] + 2-Oxoglutarate [periplasm] + NAD+ [cytosol] -> NADH [cytosol] + Succinyl-CoA [cytosol] + CO2 [periplasm]

10. Citrate lyase, EC 4.1.3.6
   Citrate [periplasm] -> Acetate [periplasm] + Oxaloacetate [cytosol]

11. Malate dehydrogenase (ubiquinone 8 as acceptor)
   mal-L [periplasm] + Ubiquinone-8 [cytosol] -> Oxaloacetate [cytosol] + Ubiquinol-8 [cytosol]

12. Malate dehydrogenase (menaquinone 8 as acceptor)
   Menaquinone 8 [cytosol] + mal-L [periplasm] -> Oxaloacetate [cytosol] + Menaquinol 8 [cytosol]

13. fumarate reductase
   Menaquinol 8 [cytosol] + Fumarate [periplasm] -> Succinate [periplasm] + Menaquinone 8 [cytosol]